Toluene degradation in Salmonella bongori (strain ATCC 43975 / DSM 13772 / NCTC 12419)
Subsystem of Path2Models BMID000000140989, a genome-scale metabolic model of Salmonella bongori (strain ATCC 43975 / DSM 13772 / NCTC 12419). It holds 3 reactions and 2 genes.
The model assigns no subsystems; reactions are grouped by the KEGG pathway of their KEGG reaction, so a group may be only a fragment of its pathway. Arrows are two-way because the pipeline did not curate directions.

- H2O + 3-Chloro-2-methyldienelactone <-> H(+) + 3-chloro-2-methyl-maleylacetate in the intracellular. dienelactone hydrolase (EC 3.1.1.45), encoded by SBG_RS18235. KEGG R09220.
- H2O + 2-chloro-5-methyl-dienelactone <-> H(+) + 2-chloro-5-methyl-maleylacetate in the intracellular. dienelactone hydrolase (EC 3.1.1.-, 3.1.1.45), encoded by SBG_RS18235. KEGG R09222.
- H2O + 3-phenylphenol + NADP(+) <-> H(+) + dioxygen + NADPH + toluene in the intracellular. Toluene,NADPH:oxogen oxidoreductase (3-hydroxylating) (EC 1.14.13.-), encoded by tolQ. KEGG R03562.